Arnold2014_fum2_Cold_Loopless_100140 (HAHerrmann/FluxSamplingCol0Fum2): proline synthesis
Organism: Arabidopsis thaliana
13 reactions and 7 genes.

reaction | equation | compartment | EC | gene rule | PMID
GluK_c: Glu kinase | ATP + Glutamate -> Glutamate 5-phosphate + ADP | cytosol | 2.7.2.11 | P5CS1 or P5CS2 | - Closed in the default model.
GluSeADH_c: GluSeA dehydrogenase | Glutamate 5-phosphate + NADPH -> Glutamate 5-semialdehyde + NADP+ + Orthophosphate | cytosol | 1.2.1.41 | P5CS2 or P5CS1 | - Closed in the default model.
GluSeADA_c: spontaneous | Glutamate 5-semialdehyde -> H2O, water + H+, proton + 1-Pyrroline-5-carboxylate | cytosol | - | - | - Closed in the default model.
P5CRNAD_c: P5C reductase | NADH + H+, proton + 1-Pyrroline-5-carboxylate -> NAD+ + Proline | cytosol | 1.5.1.2 | P5CR | -
GluK_h: Glu kinase | Glutamate + ATP -> Glutamate 5-phosphate + ADP | chloroplast | 2.7.2.11 | P5CS1 or P5CS2 | -
GluSeADH_h: GluSeA dehydrogenase | NADPH + Glutamate 5-phosphate + H+, proton -> NADP+ + Orthophosphate + Glutamate 5-semialdehyde | chloroplast | 1.2.1.41 | P5CS2 or P5CS1 | -
GluSeADA_h: spontaneous | Glutamate 5-semialdehyde -> H+, proton + H2O, water + 1-Pyrroline-5-carboxylate | chloroplast | - | - | -
Arginase_m | H2O, water + Arginine + H+, proton -> Ornithine + Urea | mitochondrion | 3.5.3.1 | ARGAH1 or ARGAH2 | -
OrnAT_m: Orn aminotransferase | Ornithine + alpha-Ketoglutarate, 2-Oxoglutarate <-> Glutamate + Glutamate 5-semialdehyde | mitochondrion | 2.6.1.13 | DELTA-OAT | -
GluSeADA_m: spontaneous | Glutamate 5-semialdehyde -> H2O, water + H+, proton + 1-Pyrroline-5-carboxylate | mitochondrion | - | - | -
Urease_m | H2O, water + Urea + H+, proton -> 2 Ammonia + CO2, carbon dioxide | mitochondrion | 3.5.1.5 | URE | -
GluSeADH_m: GluSeA dehydrogenase | Glutamate 5-phosphate + H+, proton + NADPH -> Orthophosphate + NADP+ + Glutamate 5-semialdehyde | mitochondrion | 1.2.1.41 | P5CS2 or P5CS1 | - Closed in the default model.
GluK_m: Glu kinase | ATP + Glutamate -> ADP + Glutamate 5-phosphate | mitochondrion | 2.7.2.11 | P5CS1 or P5CS2 | - Closed in the default model.

Genes: ARGAH1, ARGAH2, URE, DELTA-OAT, P5CS1, P5CS2, P5CR